Oxidative Phosphorylation in an organism or community that the file does not name
Subsystem of ModelinRefCondition_f6p_c (bgoli/cbmpy-dev), a genome-scale metabolic model of an organism or community that the file does not name. It holds 16 reactions.
The model file names no subsystems; reactions are grouped by the subsystem or pathway that their identifiers have in BiGG, VMH, KEGG or MetaCyc, so a group may be only a fragment of its pathway.

1. ATP synthase (four protons for one ATP) (periplasm), EC 3.6.3.14
   3 ADP [cytosol] + 3 Phosphate [cytosol] + 14 H+ [periplasm] → 3 ATP [cytosol] + 11 H+ [cytosol] + 3 H2O [cytosol]

2. NAD(P)H dehydrogenase (plastoquinone-8 & 3 protons) (tilacoide)
   4 H+ [cytosol] + Nicotinamide adenine dinucleotide phosphate - reduced [cytosol] + Plastoquinone [thylakoid lumen] → Nicotinamide adenine dinucleotide phosphate [cytosol] + 3 H+ [thylakoid lumen] + Plastoquinol [thylakoid lumen]

3. NAD transhydrogenase, EC 1.6.1.1, 1.6.1.2, 1.6.1.3
   Nicotinamide adenine dinucleotide + Nicotinamide adenine dinucleotide phosphate - reduced → Nicotinamide adenine dinucleotide - reduced + Nicotinamide adenine dinucleotide phosphate  (cytosol)

4. thioredoxin reductase (NADPH), EC 1.6.4.5, 1.8.1.9
   H+ + Nicotinamide adenine dinucleotide phosphate - reduced + Oxidized thioredoxin → Nicotinamide adenine dinucleotide phosphate + Reduced thioredoxin  (cytosol)

5. NAD(P)H dehydrogenase (plastoquinone-8 & 3 protons) (tilacoide)
   4 H+ [cytosol] + Nicotinamide adenine dinucleotide - reduced [cytosol] + Plastoquinone [thylakoid lumen] → Nicotinamide adenine dinucleotide [cytosol] + 3 H+ [thylakoid lumen] + Plastoquinol [thylakoid lumen]

6. Succinate dehyrdogenase
   Ubiquinone-8 [cytosol] + FADH2 [extracellular space] ⇌ Ubiquinol-8 [cytosol] + Flavin adenine dinucleotide oxidized [cytosol]

7. ATP synthetase(u)
   3 ADP [cytosol] + 3 Phosphate [cytosol] + 14 H+ [thylakoid lumen] → 3 ATP [cytosol] + 11 H+ [cytosol] + 3 H2O [cytosol]

8. NADH dehydrogenase 2 (plastoquinone-8) (tilacoide)
   H+ [cytosol] + Nicotinamide adenine dinucleotide - reduced [cytosol] + Plastoquinone [thylakoid lumen] → Nicotinamide adenine dinucleotide [cytosol] + Plastoquinol [thylakoid lumen]

9. NADH dehydrogenase (ubiquinone-8 )
   H+ + Nicotinamide adenine dinucleotide - reduced + Ubiquinone-8 → Nicotinamide adenine dinucleotide + Ubiquinol-8  (cytosol)

10. NAD(P)H dehydrogenase (plastoquinone-8 & 3 protons) (periplasm)
   4 H+ [cytosol] + Nicotinamide adenine dinucleotide phosphate - reduced [cytosol] + Plastoquinone [periplasm] → Nicotinamide adenine dinucleotide phosphate [cytosol] + 3 H+ [periplasm] + Plastoquinol [periplasm]

11. cytochrome b6/f complex periplasm
   2 H+ [cytosol] + Plastoquinol [periplasm] + 2 Ferricytochrome c6 [periplasm] → 4 H+ [periplasm] + Plastoquinone [periplasm] + 2 Ferrocytochrome c6 [periplasm]

12. cytochrome c oxidase, synechocystis (2 protons)
   4 H+ [cytosol] + 2 Ferrocytochrome c6 [periplasm] + 0.5 O2 [periplasm] → 2 H+ [periplasm] + 2 Ferricytochrome c6 [periplasm] + H2O [periplasm]

13. NAD(P)H dehydrogenase (plastoquinone-8 & 3 protons) (periplasm)
   4 H+ [cytosol] + Nicotinamide adenine dinucleotide - reduced [cytosol] + Plastoquinone [periplasm] → Nicotinamide adenine dinucleotide [cytosol] + 3 H+ [periplasm] + Plastoquinol [periplasm]

14. cytochrome oxidase bd (plastocianine-8_ 2 protons) (periplasm)
   Plastoquinol + 0.5 O2 → Plastoquinone + H2O  (periplasm)

15. cytochrome b6/f complex periplasm
   2 H+ [cytosol] + 2 Plastocyanin(Cu2+) [periplasm] + Plastoquinol [periplasm] → 4 H+ [periplasm] + 2 Plastocyanin(Cu+) [periplasm] + Plastoquinone [periplasm]

16. cytochrome c oxidase, synechocystis (2 protons periplasm)
   4 H+ [cytosol] + 2 Plastocyanin(Cu+) [periplasm] + 0.5 O2 [periplasm] → 2 H+ [periplasm] + 2 Plastocyanin(Cu2+) [periplasm] + H2O [periplasm]